bin_48 (msysbio/microbetag): molybdenum cofactor biosynthesis
Organism: an organism or community that the file does not name
8 reactions and 6 genes.
The model file names no subsystems; reactions are grouped by the subsystem or pathway that their identifiers have in BiGG, VMH, KEGG or MetaCyc, so a group may be only a fragment of its pathway.

1. ATP phosphohydrolase (molybdate-importing) (rxn05619_c0), EC 3.6.3.29, 3.A.1.8.-
   Molybdate [extracellular space] + H2O [cytosol] + ATP [cytosol] → Molybdate [cytosol] + ADP [cytosol] + Phosphate [cytosol] + H+ [cytosol]
   Genes: bin_48.peg.2715

2. adenylyl-molybdopterin:molybdate molybdate transferase (AMP-forming) (rxn16583_c0), EC 2.10.1.1
   5'-O-{[({[(5aR,8R,9aR)-2-amino-4-oxo-6-sulfanyl-7-sulfido-3,5,5a,8,9a,10-hexahydro-4H-pyrano[3,2-g]pteridin-8-yl]methoxy}phosphinato)oxy]phosphinato}adenosine + H+ + Molybdate → Mo-molybdopterin + H2O + AMP  (cytosol)
   Genes: bin_48.peg.2708

3. adenylyltransferase and sulfurtransferase MOCS3 (rxn21729_c0), EC 2.7.7.80
   Carboxyadenylated-MPT-synthases + PPi → MPT-Synthases + ATP  (cytosol)
   Genes: bin_48.peg.65

4. thiocarboxylated molybdopterin synthase:cyclic pyranopterin monophosphate sulfurtransferase (rxn24830_c0), EC 2.8.1.12
   Molybdopterin + 2 MPT-Synthases → H2O + 8-amino-2,12,12-trihydroxy-4,4a,5a,6,9,10,11,11a,12,12a-decahydro-[1,3,2]dioxaphosphinino[4',5':5,6]pyrano[3,2-g]pteridine 2-oxide + 2 Thiocarboxylated-MPT-synthases  (cytosol)
   Genes: bin_48.peg.2710

5. rxn41896_c0, EC 2.8.1.12
   8-amino-2,12,12-trihydroxy-4,4a,5a,6,9,10,11,11a,12,12a-decahydro-[1,3,2]dioxaphosphinino[4',5':5,6]pyrano[3,2-g]pteridine 2-oxide + 2 Thiocarboxylated-MPT-synthases + H2O ⇌ Molybdopterin + 2 C-terminal Gly-Gly residue + 4 H+  (cytosol)
   Genes: bin_48.peg.2710

6. ATP:molybdopterin adenylyltransferase (rxn16574_c0), EC 2.7.7.75
   ATP + Molybdopterin ⇌ PPi + 5'-O-{[({[(5aR,8R,9aR)-2-amino-4-oxo-6-sulfanyl-7-sulfido-3,5,5a,8,9a,10-hexahydro-4H-pyrano[3,2-g]pteridin-8-yl]methoxy}phosphinato)oxy]phosphinato}adenosine  (cytosol)
   Genes: bin_48.peg.2707

7. rxn45996_c0, EC 4.6.1.17
   H2O + (8S)-3',8-cyclo-7,8-dihydroguanosine 5'-triphosphate ⇌ PPi + 8-amino-2,12,12-trihydroxy-4,4a,5a,6,9,10,11,11a,12,12a-decahydro-[1,3,2]dioxaphosphinino[4',5':5,6]pyrano[3,2-g]pteridine 2-oxide  (cytosol)
   Genes: bin_48.peg.2707

8. rxn45425_c0, EC 4.1.99.22
   A(H2) + S-Adenosyl-L-methionine + GTP ⇌ an oxidized electron carrier + (8S)-3',8-cyclo-7,8-dihydroguanosine 5'-triphosphate + L-Methionine + H+ + 5'-Deoxyadenosine  (cytosol)
   Genes: bin_48.peg.2706